# Cardiolipin Biosynthesis CL(a-15:0/17:0/i-18:0/19:0) (PW226259)

Organism: Homo sapiens
Category: Metabolic

## Summary
Cardiolipin (CL) is an important component of the inner mitochondrial membrane where it constitutes about 20% of the total lipid composition. It is essential for the optimal function of numerous enzymes that are involved in mitochondrial energy metabolism (Wikipedia). Cardiolipin biosynthesis occurs mainly in the mitochondria, but there also exists an alternative synthesis route for CDP-diacylglycerol that takes place in the endoplasmic reticulum. This second route may supplement this pathway. All membrane-localized enzymes are coloured dark green in the image. First, dihydroxyacetone phosphate (or glycerone phosphate) from glycolysis is used by the cytosolic enzyme glycerol-3-phosphate dehydrogenase [NAD(+)] to synthesize sn-glycerol 3-phosphate. Second, the mitochondrial outer membrane enzyme glycerol-3-phosphate acyltransferase esterifies an acyl-group to the sn-1 position of sn-glycerol 3-phosphate to form 1-acyl-sn-glycerol 3-phosphate (lysophosphatidic acid or LPA). Third, the enzyme 1-acyl-sn-glycerol-3-phosphate acyltransferase converts LPA into phosphatidic acid (PA or 1,2-diacyl-sn-glycerol 3-phosphate) by esterifying an acyl-group to the sn-2 position of the glycerol backbone. PA is then transferred to the inner mitochondrial membrane to continue cardiolipin synthesis. Fourth, magnesium-dependent phosphatidate cytidylyltransferase catalyzes the conversion of PA into CDP-diacylglycerol. Fifth, CDP-diacylglycerol--glycerol-3-phosphate 3-phosphatidyltransferase synthesizes phosphatidylglycerophosphate (PGP). Sixth, phosphatidylglycerophosphatase and protein-tyrosine phosphatase dephosphorylates PGP to form phosphatidylglycerol (PG). Last, cardiolipin synthase catalyzes the synthesis of cardiolipin by transferring a phosphatidyl group from a second CDP-diacylglycerol to PG. It requires a divalent metal cation cofactor.

## Reactions among these elements
1. Dihydroxyacetone phosphate + NADH => Glycerol 3-phosphate + NAD; catalyst: Glycerol-3-phosphate dehydrogenase [NAD(+)], cytoplasmic (GPD1)

## Proteins
Glycerol-3-phosphate dehydrogenase [NAD(+)], cytoplasmic (GPD1, P21695); 1-Acyl-sn-glycerol-3-phosphate acyltransferase epsilon (AGPAT5, Q9NUQ2); Phosphatidate cytidylyltransferase 2 (CDS2, O95674); CDP-diacylglycerol--glycerol-3-phosphate 3-phosphatidyltransferase, mitochondrial (PGS1, Q32NB8); Phosphatidylglycerophosphatase and protein-tyrosine phosphatase 1 (PTPMT1, Q8WUK0); Glycerol-3-phosphate acyltransferase

## Genes in the diagram
GPAM

## Metabolites
Anteisopentadecanoyl-CoA; Coenzyme A; Cytidine monophosphate; Cytidine triphosphate; Dihydroxyacetone phosphate; Glycerol 3-phosphate; Heptadecanoyl-CoA; Hydrogen Ion; NAD; NADH; PG(16:0/16:0); Phosphate; Pyrophosphate; Water

## References
PMID 16678169, PMID 21173190, PMID 22409430, PMID 18238778